One subsystem of The Consensus Genome-Scale Metabolic Model of Yeast (cumbof/muODE), a genome-scale metabolic model of Saccharomyces cerevisiae S288C: 21 reactions and 21 genes.

reaction | equation | compartment | EC | gene rule | PMID
5'-nucleotidase (CMP) | CMP + H2O -> cytidine + phosphate | cytoplasm | 3.1.3.- | PHM8 or SDT1 | 11934891, 23670538
5'-nucleotidase (UMP) | H2O + UMP -> phosphate + uridine | cytoplasm | 3.1.3.- | PHM8 or SDT1 | 11934891, 23670538
NAD diphosphatase | H2O + NAD -> AMP + 2 H+ + NMN | peroxisome | 3.6.1.22 | NPY1 | -
NAD kinase | ATP + NAD -> ADP + H+ + NADP(+) | cytoplasm | 2.7.1.23, 2.7.1.86 | YEF1 or UTR1 | 15978040
NAD kinase | ATP + NAD -> ADP + H+ + NADP(+) | mitochondrion | 2.7.1.23, 2.7.1.86 | YEF1 or UTR1 or POS5 | 15978040
NAD nucleosidase nuclear | H2O + NAD -> ADP-ribose + H+ + nicotinamide | nucleus | 3.5.1.- | SIR2 or HST4 or HST1 or HST3 or HST2 | 17482543
NAD synthase | ATP + deamido-NAD(+) + H2O + L-glutamine <-> AMP + diphosphate + H+ + L-glutamate + NAD | nucleus | 6.3.5.1 | QNS1 | 12771147
NADH kinase | ATP + NADH -> ADP + H+ + NADPH | cytoplasm | 2.7.1.23, 2.7.1.86 | YEF1 or UTR1 | 15978040
NADH kinase mitochondrial | ATP + NADH -> ADP + H+ + NADPH | mitochondrion | 2.7.1.23, 2.7.1.86 | YEF1 or UTR1 or POS5 | 15978040
NAPRtase | ATP + H2O + nicotinate + PRPP -> ADP + diphosphate + nicotinic acid D-ribonucleotide + phosphate | mitochondrion | 6.3.4.21 | NPT1 | -
nicotinamide-nucleotide adenylyltransferase | ATP + H+ + NMN -> diphosphate + NAD | nucleus | 2.7.7.1, 2.7.7.18 | NMA2 or NMA1 | 15078171
nicotinate-nucleotide diphosphorylase (carboxylating) | 2 H+ + PRPP + quinolinate -> CO2 + diphosphate + nicotinic acid D-ribonucleotide | cytoplasm | 2.4.2.19 | BNA6 | -
nicotinate-nucleotide adenylyltransferase | ATP + H+ + nicotinic acid D-ribonucleotide -> deamido-NAD(+) + diphosphate | cytoplasm | 2.7.7.1, 2.7.7.18 | NMA2 or NMA1 | 15078171
NAD synthase | ATP + deamido-NAD(+) + H2O + L-glutamine -> AMP + diphosphate + H+ + L-glutamate + NAD | cytoplasm | 6.3.5.1 | QNS1 | 12771147
nicotinate-nucleotide diphosphorylase (carboxylating) | 2 H+ + PRPP + quinolinate -> CO2 + diphosphate + nicotinic acid D-ribonucleotide | mitochondrion | 2.4.2.19 | BNA6 | -
purine-nucleoside phosphorylase | nicotinamide riboside + phosphate -> alpha-D-ribose 1-phosphate(2-) + H+ + nicotinamide | cytoplasm | 2.4.2.1, 2.4.2.28, 3.2.2.3 | PNP1 | 17482543
nicotinamidase | H2O + nicotinamide -> ammonium + nicotinate | cytoplasm | 3.5.1.19 | PNC1 | -
NAPRtase | ATP + H2O + nicotinate + PRPP -> ADP + diphosphate + nicotinic acid D-ribonucleotide + phosphate | cytoplasm | 6.3.4.21 | NPT1 | -
nicotinamide N-methyltransferase | nicotinamide + S-adenosyl-L-methionine -> 1-methylnicotinamide + S-adenosyl-L-homocysteine | cytoplasm | 2.1.1.- | NNT1 | 12736687
ribosylnicotinamide kinase | ATP + nicotinamide riboside -> ADP + H+ + NMN | cytoplasm | 2.7.1.173, 2.7.1.22 | NRK1 | 15137942
nicotinamide-nucleotide adenylyltransferase | ATP + H+ + NMN -> diphosphate + NAD | cytoplasm | 2.7.7.1, 2.7.7.18 | POF1 or NMA1 | 15078171

Genes: PHM8, SDT1, NPY1, YEF1, UTR1, POS5, SIR2, HST4, HST1, HST3, HST2, QNS1, NPT1, PNC1, NNT1, POF1, NMA1, NMA2, BNA6, PNP1, NRK1

Subsystem: Nicotinate and nicotinamide metabolism